One subsystem of AGORA2 Clostridium botulinum A2 str Kyoto, a genome-scale metabolic model of Clostridium botulinum A2 str Kyoto, version 2.01: 18 reactions and 2 genes.

1. Chorismate pyruvate lyase, EC 4.1.3.40
   chorismate => 4-hydroxybenzoate + Pyruvate  (cytosol)
   MetaNetX MNXR1161

2. Hydroxybenzoate octaprenyltransferase, EC 2.5.1.39
   4-hydroxybenzoate + all-trans-Octaprenyl diphosphate => 3-Octaprenyl-4-hydroxybenzoate + Diphosphate  (cytosol)
   MetaNetX MNXR55621

3. Octaprenyl-hydroxybenzoate decarboxylase, EC 4.1.1.-
   3-Octaprenyl-4-hydroxybenzoate + H+ => 2-Octaprenylphenol + CO2  (cytosol)
   Genes: WP_012704083.1
   MetaNetX MNXR3978

4. 2-Octaprenylphenol hydroxylase (anaerobic)
   2-Octaprenylphenol + 2 ATP + 3 H2O + NAD+ => 2-Octaprenyl-6-hydroxyphenol + 2 ADP + 3 H+ + NADH + 2 phosphate  (cytosol)
   MetaNetX MNXR3981

5. 2-octaprenyl-6-hydroxyphenol methylase, EC 2.1.1.222, 2.1.1.64
   2-Octaprenyl-6-hydroxyphenol + S-Adenosyl-L-methionine => 2-Octaprenyl-6-methoxyphenol + S-Adenosyl-L-homocysteine + H+  (cytosol)
   MetaNetX MNXR3953

6. 2-octaprenyl-6-methoxyphenol hydroxylase (anaerobic), EC 1.14.13.-
   2-Octaprenyl-6-methoxyphenol + 2 ATP + 3 H2O + NAD+ => 2-Octaprenyl-6-methoxy-1,4-benzoquinol + 2 ADP + 3 H+ + NADH + 2 phosphate  (cytosol)

7. 2-Octaprenyl-6-methoxy-benzoquinol methylase, EC 2.1.1.201
   2-Octaprenyl-6-methoxy-1,4-benzoquinol + S-Adenosyl-L-methionine => 2-Octaprenyl-3-methyl-6-methoxy- 1,4-benzoquinol + S-Adenosyl-L-homocysteine + H+  (cytosol)
   MetaNetX MNXR69584

8. 2-Octaprenyl-3-methyl-6-methoxy-1,4-benzoquinol hydroxylase (anaerobic), EC 1.14.13.-
   2-Octaprenyl-3-methyl-6-methoxy- 1,4-benzoquinol + 2 ATP + 3 H2O + NAD+ => 2-Octaprenyl-3-methyl-5-hydroxy-6-methoxy-1,4-benzoquinol + 2 ADP + 3 H+ + NADH + 2 phosphate  (cytosol)
   MetaNetX MNXR69587

9. 3-Dimethylubiquinonol 3-methyltransferase, EC 2.1.1.64
   2-Octaprenyl-3-methyl-5-hydroxy-6-methoxy-1,4-benzoquinol + S-Adenosyl-L-methionine => S-Adenosyl-L-homocysteine + H+ + Ubiquinol-8  (cytosol)
   MetaNetX MNXR1632

10. S-adenosylmethione:2-demthylmenaquinone methyltransferase (menaquinone 7), reversed, EC 2.1.1.163
   S-Adenosyl-L-homocysteine + H+ + Menaquinone 7 => 2-Demethylmenaquinone 7 + S-Adenosyl-L-methionine  (cytosol)
   MetaNetX MNXR81103

11. 1,4-dihydroxy-2-naphthoate polyprenyltransferase, EC 2.5.1.74
   2-Demethylmenaquinone 7 + CO2 + NADH + Diphosphate => 1,4-Dihydroxy-2-naphthoate + all-trans-Heptaprenyl diphosphate + NAD+  (cytosol)
   MetaNetX MNXR79883

12. 1,4-dihydroxy-2-naphthoate octaprenyltransferase, EC 2.5.1.74
   1,4-Dihydroxy-2-naphthoate + H+ + all-trans-Octaprenyl diphosphate => 2-Demethylmenaquinol 8 + CO2 + Diphosphate  (cytosol)
   MetaNetX MNXR55224

13. S-adenosylmethione:2-demthylmenaquinone methyltransferase (menaquinone 8)
   2-Demethylmenaquinone 8 + S-Adenosyl-L-methionine <=> S-Adenosyl-L-homocysteine + H+ + Menaquinone 8  (cytosol)
   Genes: 536232.3.824.peg
   MetaNetX MNXR68360

14. 2 succinyl 6 hydroxy 2 4 cyclohexadiene 1 carboxylate synthase, EC 4.2.99.20, 2.2.1.9
   2-Oxoglutarate + H+ + Isochorismate <=> 2-Succinyl-6-hydroxy-2,4-cyclohexadiene-1-carboxylate + CO2 + Pyruvate  (cytosol)
   MetaNetX MNXR27537

15. O-succinylbenzoate-CoA synthase, EC 4.2.1.-
   2-Succinyl-6-hydroxy-2,4-cyclohexadiene-1-carboxylate => H2O + o-Succinylbenzoate  (cytosol)
   MetaNetX MNXR4945

16. o-succinylbenzoate-CoA ligase, EC 6.2.1.26
   ATP + CoA + o-Succinylbenzoate => AMP + Diphosphate + O-Succinylbenzoyl-CoA  (cytosol)
   MetaNetX MNXR4944

17. naphthoate synthase, EC 4.1.3.36
   O-Succinylbenzoyl-CoA => CoA + 1,4-Dihydroxy-2-naphthoate  (cytosol)
   MetaNetX MNXR3857

18. isochorismate synthase, EC 5.4.99.6
   chorismate <=> Isochorismate  (cytosol)
   MetaNetX MNXR3070

Subsystem: Ubiquinone and other terpenoid-quinone biosynthesis